Pentose phosphate pathway in Enterococcus faecalis ERV103
Subsystem of AGORA2 Enterococcus faecalis ERV103, a genome-scale metabolic model of Enterococcus faecalis ERV103, version 2.01. It holds 26 reactions and 33 genes.

reaction | equation | compartment | EC | gene rule | PMID
5-dehydro-D-gluconate reductase | 5-Dehydro-D-gluconate + H+ + NADPH ⇌ D-gluconate + NADP+ | cytosol | 1.1.1.69 | WP_002355302.1 or WP_002359838.1 | -
gluconokinase | ATP + D-gluconate → 6-Phospho-D-gluconate + ADP + H+ | cytosol | 2.7.1.12 | HMPREF1328_RS10705 or HMPREF1328_RS10705 | -
6-phosphogluconate dehydratase | 6-Phospho-D-gluconate → 2-Dehydro-3-deoxy-D-gluconate 6-phosphate + H2O | cytosol | 4.2.1.12 | - | -
2-dehydro-3-deoxy-phosphogluconate aldolase | 2-Dehydro-3-deoxy-D-gluconate 6-phosphate → Glyceraldehyde 3-phosphate + Pyruvate | cytosol | 4.1.2.14 | - | -
2-Deoxy-D-ribose-5-phosphate acetaldehyde-lyase | 2-deoxy-D-ribose 5-phosphate(2-) ⇌ Acetaldehyde + Glyceraldehyde 3-phosphate | cytosol | 4.1.2.4 | HMPREF1328_RS17205 | -
Transketolase | alpha-D-Ribose 5-phosphate + D-xylulose 5-phosphate(2-) ⇌ Glyceraldehyde 3-phosphate + Sedoheptulose 7-phosphate | cytosol | 2.2.1.1 | 1134785.3.712_42.peg | -
Transketolase | D-Erythrose 4-phosphate + D-xylulose 5-phosphate(2-) ⇌ D-Fructose 6-phosphate + Glyceraldehyde 3-phosphate | cytosol | 2.2.1.1 | 1134785.3.712_42.peg | -
ATPSedoheptulose 7-phosphate 1-phosphotransferase | ATP + Sedoheptulose 7-phosphate → ADP + H+ + Sedoheptulose 1,7-bisphosphate | cytosol | 2.7.1.11 | HMPREF1328_RS18300 or HMPREF1328_RS09240 | -
Sedoheptulose 1,7-bisphosphate D-glyceraldehyde-3-phosphate-lyase | Sedoheptulose 1,7-bisphosphate ⇌ Dihydroxyacetone phosphate + D-Erythrose 4-phosphate | cytosol | 4.1.2.13 | HMPREF1328_RS15430 | -
Phosphogluconate Dehydrogenase | 6-Phospho-D-gluconate + NADP+ → CO2 + NADPH + D-ribulose 5-phosphate(2-) | cytosol | 1.1.1.351, 1.1.1.44 | 1134785.3.1311_18.peg or 1134785.3.2875_18.peg | -
Ribulose 5-Phosphate 3-Epimerase | D-ribulose 5-phosphate(2-) ⇌ D-xylulose 5-phosphate(2-) | cytosol | 5.1.3.1 | (WP_002354925.1 or HMPREF1328_RS10230) or (HMPREF1328_RS14295 or WP_002356893.1) | -
Ribose-5-Phosphate Isomerase | alpha-D-Ribose 5-phosphate ⇌ D-ribulose 5-phosphate(2-) | cytosol | 5.3.1.6 | 1134785.3.2691_39.peg | -
Deoxyribokinase | ATP + 2-deoxy-D-ribose → 2-deoxy-D-ribose 5-phosphate(2-) + ADP + H+ | cytosol | 2.7.1.15 | HMPREF1328_RS04215 or WP_002355101.1 | -
2-Deoxy-D-Ribose 1-Phosphate 1, 5-Phosphomutase Ec:5.4.2.7 | 2-Deoxy-D-ribose 1-phosphate ⇌ 2-deoxy-D-ribose 5-phosphate(2-) | cytosol | 5.4.2.7 | WP_002356179.1 or HMPREF1328_RS17240 | -
beta-D-Glucose-6-phosphateNADP+ 1-oxoreductase | beta-D-glucose 6-phosphate + NADP+ ⇌ 6-phospho-D-glucono-1,5-lactone + H+ + NADPH | cytosol | 1.1.1.49 | 1134785.3.2921_46.peg | -
6-Phosphogluconolactonase | 6-phospho-D-glucono-1,5-lactone + H2O → 6-Phospho-D-gluconate + H+ | cytosol | 3.1.1.31 | 1134785.3.2246_32.peg | -
glucose 6-phosphate dehydrogenase | D-Glucose 6-phosphate + NADP+ → 6-phospho-D-glucono-1,5-lactone + H+ + NADPH | cytosol | - | 1134785.3.2921_46.peg | -
Glucose dehydrogenase (ubiquinone-8 as acceptor) | D-glucose [extracellular space] + H2O [extracellular space] + Ubiquinone-8 [cytosol] → D-gluconate [extracellular space] + H+ [extracellular space] + Ubiquinol-8 [cytosol] | several | - | - | -
beta-D-Glucose:NAD+ 1-oxoreductase | beta D-glucose + NAD+ ⇌ Gluconolactone + H+ + NADH | cytosol | 1.1.1.47 | 1134785.3.2566_16.peg | -
beta-D-Glucose:NADP+ 1-oxoreductase | beta D-glucose + NADP+ ⇌ Gluconolactone + H+ + NADPH | cytosol | 1.1.1.47 | 1134785.3.2566_16.peg | -
ATP:Sedoheptulose 1-Phosphotransferase | Sedoheptulose + ATP ⇌ Sedoheptulose 1-phosphate + ADP + H+ | cytosol | 2.7.1.3 | HMPREF1328_RS17175 | -
Phosphopentomutase | alpha-D-Ribose 1-phosphate ⇌ alpha-D-Ribose 5-phosphate | cytosol | 5.4.2.-, 5.4.2.2, 5.4.2.7 | (WP_002356179.1 or HMPREF1328_RS17240) or (WP_002383215.1 or WP_002355844.1 or HMPREF1328_RS18755 or HMPREF1328_RS10415) | -
Phosphoribosylpyrophosphate Synthetase | ATP + alpha-D-Ribose 5-phosphate ⇌ AMP + H+ + 5-Phospho-alpha-D-ribose 1-diphosphate | cytosol | 2.7.6.1 | HMPREF1328_RS14580 or HMPREF1328_RS10425 or WP_002381060.1 | -
Ribokinase | ATP + D-ribose → ADP + H+ + alpha-D-Ribose 5-phosphate | cytosol | 2.7.1.15 | HMPREF1328_RS04215 or WP_002355101.1 | -
D-Ribulokinase | ATP + D-ribulose → ADP + H+ + D-ribulose 5-phosphate(2-) | cytosol | 2.7.1.47 | WP_002382486.1 or HMPREF1328_RS09300 | -
Xylulokinase | ATP + D-xylulose → ADP + H+ + D-xylulose 5-phosphate(2-) | cytosol | 2.7.1.17 | HMPREF1328_RS12875 | -